One subsystem of Lactobacillus sp. HMSC24D01 (Tjmoutinho/Lactobacillus), a genome-scale metabolic model of Lactobacillus sp. HMSC24D01: 42 reactions and 41 genes.
The model file names no subsystems; reactions are grouped by the subsystem or pathway that their identifiers have in BiGG, VMH, KEGG or MetaCyc, so a group may be only a fragment of its pathway.

reaction | equation | compartment | EC | gene rule | PMID
ATP:CMP phosphotransferase | ATP + CMP + H+ <=> ADP + CDP | cytosol | 2.7.4.14, 2.7.4.25 | 1581062_._3_._peg_._1165 | -
2'-Deoxycytidine diphosphate:oxidized-thioredoxin 2'-oxidoreductase | CDP + trdrd => H2O + dCDP + trdox | cytosol | 1.17.4.1 | (1581062_._3_._peg_._1371 or 1581062_._3_._peg_._1721) and (1581062_._3_._peg_._1372 or 1581062_._3_._peg_._1666) and (1581062_._3_._peg_._1373 or 1581062_._3_._peg_._1374 or 1581062_._3_._peg_._1667) | -
ATP:dCDP phosphotransferase | ATP + dCDP <=> ADP + dCTP | cytosol | 2.7.4.6 | 1581062_._3_._peg_._834 | -
ATP:dCMP phosphotransferase | ATP + H+ + dCMP <=> ADP + dCDP | cytosol | 2.7.4.14, 2.7.4.25 | 1581062_._3_._peg_._1165 | -
NADPH:oxidized-thioredoxin oxidoreductase | NADPH + H+ + trdox <=> NADP + trdrd | cytosol | 1.6.4.5, 1.8.1.9 | 1581062_._3_._peg_._1333 or 1581062_._3_._peg_._382 | -
2'-Deoxyuridine 5'-triphosphate:oxydized-thioredoxin 2'-oxidoreductase | CTP + trdrd => H2O + dCTP + trdox | cytosol | 1.17.4.2 | 1581062_._3_._peg_._1747 | -
2'-Deoxyuridine 5'-triphosphate:oxydized-thioredoxin 2'-oxidoreductase | UTP + trdrd => H2O + dUTP + trdox | cytosol | 1.17.4.2 | 1581062_._3_._peg_._1747 | -
ATP:dUDP phosphotransferase | ATP + dUDP <=> ADP + dUTP | cytosol | 2.7.4.6 | 1581062_._3_._peg_._834 | -
dUTP nucleotidohydrolase | H2O + dUTP => PPi + 2 H+ + dUMP | cytosol | 3.6.1.19, 3.6.1.23 | 1581062_._3_._peg_._1690 or 1581062_._3_._peg_._1056 | -
ATP:deoxyuridine 5'-phosphotransferase | ATP + Deoxyuridine <=> ADP + H+ + dUMP | cytosol | 2.7.1.21 | 1581062_._3_._peg_._1525 | -
ATP:dUMP phosphotransferase | ATP + H+ + dUMP <=> ADP + dUDP | cytosol | 2.7.4.4, 2.7.4.9 | 1581062_._3_._peg_._42 | -
5,10-Methylenetetrahydrofolate:dUMP C-methyltransferase | 5-10-Methylenetetrahydrofolate + dUMP => dTMP + Dihydrofolate | cytosol | 2.1.1.45 | 1581062_._3_._peg_._1173 | -
ATP:thymidine 5'-phosphotransferase | ATP + Thymidine <=> ADP + H+ + dTMP | cytosol | 2.7.1.21 | 1581062_._3_._peg_._1525 | -
ATP:dTMP phosphotransferase | ATP + H+ + dTMP <=> ADP + dTDP | cytosol | 2.7.4.12, 2.7.4.13, 2.7.4.9 | 1581062_._3_._peg_._1658 | -
ATP:dTDP phosphotransferase | ATP + dTDP <=> ADP + TTP | cytosol | 2.7.4.6 | 1581062_._3_._peg_._834 | -
2'-Deoxyuridine 5'-diphosphate:oxidized-thioredoxin 2'-oxidoreductase | UDP + trdrd => H2O + dUDP + trdox | cytosol | 1.17.4.1 | (1581062_._3_._peg_._1371 or 1581062_._3_._peg_._1721) and (1581062_._3_._peg_._1372 or 1581062_._3_._peg_._1666) and (1581062_._3_._peg_._1373 or 1581062_._3_._peg_._1374 or 1581062_._3_._peg_._1667) | -
ATP:CDP phosphotransferase | ATP + CDP <=> ADP + CTP | cytosol | 2.7.4.6 | 1581062_._3_._peg_._834 | -
UTP:ammonia ligase(ADP-forming) | ATP + NH3 + UTP <=> ADP + Phosphate + CTP + 2 H+ | cytosol | 6.3.4.2 | 1581062_._3_._peg_._179 or 1581062_._3_._peg_._1871 | -
Cytosine aminohydrolase | H2O + H+ + Cytosine => NH3 + Uracil | cytosol | 3.5.4.1 | 1581062_._3_._peg_._1198 | -
5,6-Dihydrouracil:NAD+ oxidoreductase | NAD + Hydrouracil <=> NADH + H+ + Uracil | cytosol | 1.3.1.1 | 1581062_._3_._peg_._94 | -
uracil hydro-lyase (adding D-ribose 5-phosphate;pseudouridine-5'-phosphate-forming) | Uracil + ribose-5-phosphate => H2O + Pseudouridine 5'-phosphate | cytosol | 3.2.-.-, 4.2.1.70 | 1581062_._3_._peg_._1160 and 1581062_._3_._peg_._1923 | -
UMP:diphosphate phospho-alpha-D-ribosyltransferase | Uracil + PRPP => PPi + H+ + UMP | cytosol | 2.4.2.9 | 1581062_._3_._peg_._1530 and 1581062_._3_._peg_._754 | -
GTP:uridine 5'-phosphotransferase | GTP + Uridine <=> GDP + H+ + UMP | cytosol | 2.7.1.48 | 1581062_._3_._peg_._876 | -
ATP:UMP phosphotransferase | ATP + H+ + UMP <=> ADP + UDP | cytosol | 2.7.4.14, 2.7.4.22, 2.7.4.4 | 1581062_._3_._peg_._289 or 1581062_._3_._peg_._42 | -
ATP:uridine 5'-phosphotransferase | ATP + Uridine <=> ADP + H+ + UMP | cytosol | 2.7.1.48 | 1581062_._3_._peg_._876 | -
ITP:uridine 5'-phosphotransferase | ITP + Uridine <=> H+ + IDP + UMP | cytosol | 2.7.1.48 | 1581062_._3_._peg_._876 | -
ITP:cytidine 5'-phosphotransferase | ITP + Cytidine <=> CMP + H+ + IDP | cytosol | 2.7.1.48 | 1581062_._3_._peg_._1165 | -
dCMP aminohydrolase | H2O + H+ + dCMP => NH3 + dUMP | cytosol | 3.5.4.12 | 1581062_._3_._peg_._387 | -
Orotidine-5'-phosphate:diphosphate phospho-alpha-D-ribosyl-transferase | PRPP + Orotate => PPi + H+ + Orotidylic acid | cytosol | 2.4.2.10 | 1581062_._3_._peg_._752 or 1581062_._3_._peg_._1498 | -
orotidine-5'-phosphate carboxy-lyase (UMP-forming) | H+ + Orotidylic acid => CO2 + UMP | cytosol | 4.1.1.23 | 1581062_._3_._peg_._753 | -
(S)-Dihydroorotate amidohydrolase | H2O + S-Dihydroorotate <=> H+ + N-Carbamoyl-L-aspartate | cytosol | 3.5.2.3 | 1581062_._3_._peg_._1795 | -
GTP:cytidine 5'-phosphotransferase | GTP + Cytidine <=> GDP + CMP + H+ | cytosol | 2.7.1.-, 2.7.1.48 | 1581062_._3_._peg_._876 | -
5-Methylcytosine aminohydrolase | H2O + H+ + 5-Methylcytosine => NH3 + Thymine | cytosol | 3.5.4.1 | 1581062_._3_._peg_._1198 | -
5,6-Dihydrothymine:NAD+ oxidoreductase | NAD + Dihydrothymine <=> NADH + H+ + Thymine | cytosol | 1.3.1.1 | 1581062_._3_._peg_._94 | -
hydrogen-carbonate:L-glutamine amido-ligase (ADP-forming, carbamate-phosphorylating) | H2O + 2 ATP + L-Glutamine + H2CO3 => 2 ADP + Phosphate + L-Glutamate + 2 H+ + Carbamoylphosphate | cytosol | 6.3.5.5 | (1581062_._3_._peg_._1793 or 1581062_._3_._peg_._1925 or 1581062_._3_._peg_._675) and (1581062_._3_._peg_._1794 or 1581062_._3_._peg_._1924 or 1581062_._3_._peg_._676) | -
Carbamoyl-phosphate:L-aspartate carbamoyltransferase | L-Aspartate + Carbamoylphosphate => Phosphate + H+ + N-Carbamoyl-L-aspartate | cytosol | 2.1.3.2 | 1581062_._3_._peg_._1796 | -
ATP:cytidine 5'-phosphotransferase | ATP + Cytidine <=> ADP + CMP + H+ | cytosol | 2.7.1.-, 2.7.1.213, 2.7.1.48 | 1581062_._3_._peg_._876 | -
Deoxycytidine aminohydrolase | H2O + H+ + Deoxycytidine => NH3 + Deoxyuridine | cytosol | 3.5.4.14, 3.5.4.5 | 1581062_._3_._peg_._852 | -
Cytidine aminohydrolase | H2O + H+ + Cytidine => NH3 + Uridine | cytosol | 3.5.4.5 | 1581062_._3_._peg_._852 | -
ATP:UDP phosphotransferase | ATP + UDP <=> ADP + UTP | cytosol | 2.7.4.6 | 1581062_._3_._peg_._834 | -
UTP:L-glutamine amido-ligase (ADP-forming) | H2O + ATP + L-Glutamine + UTP => ADP + Phosphate + L-Glutamate + CTP + 2 H+ | cytosol | 6.3.4.2 | 1581062_._3_._peg_._179 or 1581062_._3_._peg_._1871 | -
UTP:cytidine 5'-phosphotransferase | UTP + Cytidine <=> UDP + CMP + H+ | cytosol | 2.7.1.48 | 1581062_._3_._peg_._876 | -

Subsystem: Pyrimidine metabolism